One subsystem of Lactobacillus salivarius strain KLW007 (Tjmoutinho/Lactobacillus), a genome-scale metabolic model of Ligilactobacillus salivarius: 6 reactions and 1 gene.
The model file names no subsystems; reactions are grouped by the subsystem or pathway that their identifiers have in BiGG, VMH, KEGG or MetaCyc, so a group may be only a fragment of its pathway.

1. hydroxycinnamoyl-CoA:anthocyanidin 3,5-diglucoside 5-O-glucoside-6'''-O-hydroxycinnamoyltransferase, EC 2.3.1.153
   4-Coumaroyl-CoA + Pelargonin <=> CoA + Pelargonidin 3-O-beta-D-glucoside 5-O-(6-coumaroyl-beta-D-glucoside)  (cytosol)
   Genes: 1624__SBML_DOTaSBML_DOT__peg_._541

2. hydroxycinnamoyl-CoA:anthocyanidin 3,5-diglucoside 5-O-glucoside-6'''-O-hydroxycinnamoyltransferase, EC 2.3.1.153
   Caffeoyl-CoA + Cyanin <=> CoA + Cyanidin 3-glucoside 5-caffeoylglucoside  (cytosol)
   Genes: 1624__SBML_DOTaSBML_DOT__peg_._541

3. hydroxycinnamoyl-CoA:anthocyanidin 3,5-diglucoside 5-O-glucoside-6'''-O-hydroxycinnamoyltransferase, EC 2.3.1.153
   Caffeoyl-CoA + Delphin <=> CoA + Delphinidin 3-glucoside 5-caffoyl-glucoside  (cytosol)
   Genes: 1624__SBML_DOTaSBML_DOT__peg_._541

4. hydroxycinnamoyl-CoA:anthocyanidin 3,5-diglucoside 5-O-glucoside-6'''-O-hydroxycinnamoyltransferase, EC 2.3.1.153
   4-Coumaroyl-CoA + Delphin <=> CoA + Delphinidin 3-O-beta-D-glucoside 5-O-(6-coumaroyl-beta-D-glucoside)  (cytosol)
   Genes: 1624__SBML_DOTaSBML_DOT__peg_._541

5. hydroxycinnamoyl-CoA:anthocyanidin 3,5-diglucoside 5-O-glucoside-6'''-O-hydroxycinnamoyltransferase, EC 2.3.1.153
   Caffeoyl-CoA + Pelargonin <=> CoA + Pelargonidin 3-glucoside 5-caffeoylglucoside  (cytosol)
   Genes: 1624__SBML_DOTaSBML_DOT__peg_._541

6. hydroxycinnamoyl-CoA:anthocyanidin 3,5-diglucoside 5-O-glucoside-6'''-O-hydroxycinnamoyltransferase, EC 2.3.1.153
   4-Coumaroyl-CoA + Cyanin <=> CoA + Cyanidin 3-O-beta-D-glucoside 5-O-(6-coumaroyl-beta-D-glucoside)  (cytosol)
   Genes: 1624__SBML_DOTaSBML_DOT__peg_._541

Subsystem: Anthocyanin biosynthesis